Naphthalene degradation in Lactobacillus sp. UMNPBX7
Subsystem of Lactobacillus sp. UMNPBX7 (Tjmoutinho/Lactobacillus), a genome-scale metabolic model of Lactobacillus sp. UMNPBX7. It holds 7 reactions and 4 genes.
The model file names no subsystems; reactions are grouped by the subsystem or pathway that their identifiers have in BiGG, VMH, KEGG or MetaCyc, so a group may be only a fragment of its pathway.

reaction | equation | compartment | EC | gene rule | PMID
rxn04723 | H2O + NAD + 3-Methylsalicylaldehyde ⇌ NADH + 2 H+ + 3-Methylsalicylate | cytosol | 1.2.1.- | 2042040_._3_._peg_._2030 | -
(2-naphthyl)methanol:NAD+ oxidoreductase | NAD + (2-Naphthyl)methanol ⇌ NADH + H+ + 2-Naphthaldehyde | cytosol | 1.1.1.1 | 2042040_._3_._peg_._105 or 2042040_._3_._peg_._44 or 2042040_._3_._peg_._64 | -
rxn04737 | H2O + NAD + 2-Naphthaldehyde ⇌ NADH + 2 H+ + 2-Naphthoic acid | cytosol | 1.2.1.- | 2042040_._3_._peg_._2030 | -
salicylaldehyde:NAD+ oxidoreductase | H2O + NAD + Salicylaldehyde ⇌ NADH + 2 H+ + SALC | cytosol | 1.2.1.-, 1.2.1.65 | 2042040_._3_._peg_._2030 | -
1-hydroxymethylnaphthalene:NAD+ oxidoreductase | NAD + 1-Naphthalenemethanol ⇌ NADH + H+ + 1-Naphthaldehyde | cytosol | 1.1.1.1 | 2042040_._3_._peg_._105 or 2042040_._3_._peg_._44 or 2042040_._3_._peg_._64 | -
rxn04727 | H2O + NAD + 1-Naphthaldehyde ⇌ NADH + 2 H+ + 1-Naphthoic acid | cytosol | 1.2.1.- | 2042040_._3_._peg_._2030 | -
rxn04744 | H2O + NAD + 4-Hydroxymethylsalicylaldehyde ⇌ NADH + 2 H+ + 4-Hydroxymethylsalicylate | cytosol | 1.2.1.- | 2042040_._3_._peg_._2030 | -